Glutamate metabolism in Acinetobacter baumannii ABNIH14
Subsystem of AGORA2 Acinetobacter baumannii ABNIH14, a genome-scale metabolic model of Acinetobacter baumannii ABNIH14, version 2.01. It holds 10 reactions and 13 genes.

1. glutamate racemase (GLUR), EC 5.1.1.3
   D-Glutamate <=> L-glutamate  (cytosol)
   Genes: 1094478.3.1442.peg or 1094478.3.420.peg

2. L-Alanine Transaminase (ALATA_L), EC 2.6.1.2
   2-Oxoglutarate + L-alanine <=> L-glutamate + Pyruvate  (cytosol)
   Genes: 1094478.3.100.peg or 1094478.3.2144.peg

3. Glutamine Synthetase (GLNS), EC 6.3.1.2
   ATP + L-glutamate + Ammonium => ADP + L-glutamine + H+ + phosphate  (cytosol)
   Genes: 1094478.3.3453_18.peg

4. glutaminase (GLUN), EC 1.4.1.13, 1.4.7.1, 3.5.1.2, 3.5.1.38, 4.3.3.6, 6.3.4.2, 6.3.5.2, 6.3.5.4, 6.3.5.5
   L-glutamine + H2O => L-glutamate + Ammonium  (cytosol)
   Genes: 1094478.3.208.peg

5. glutamate dehydrogenase (NADP) (GLUDy), EC 1.4.1.4
   L-glutamate + H2O + NADP+ <=> 2-Oxoglutarate + H+ + NADPH + Ammonium  (cytosol)
   Genes: 1094478.3.276_8.peg

6. 4-aminobutyrate transaminase (ABTA), EC 2.6.1.19
   4-Aminobutanoate + 2-Oxoglutarate => L-glutamate + Succinic semialdehyde  (cytosol)
   Genes: ABNIH14_RS30560

7. L-Glutamate:NADP+ oxidoreductase (transaminating) (GLUOX), EC 1.4.1.13
   2 L-glutamate + NADP+ <=> 2-Oxoglutarate + L-glutamine + H+ + NADPH  (cytosol)
   Genes: ABNIH14_RS31935 and ABNIH14_RS31940

8. glutamate synthase (NADH2) (GLUSx), EC 1.4.1.13
   2-Oxoglutarate + L-glutamine + H+ + NADH => 2 L-glutamate + NAD+  (cytosol)
   Genes: 1094478.3.2274_2.peg or 1094478.3.2275_1.peg

9. 1-pyrroline-5-carboxylate dehydrogenase (P5CD), EC 1.5.1.12
   1-Pyrroline-5-carboxylate + 2 H2O + NAD+ => L-glutamate + H+ + NADH  (cytosol)
   Genes: ABNIH14_RS34335

10. 1-pyrroline-5-carboxylate dehydrogenase (PUTA3), EC 1.5.1.12
   L-Glutamate 5-semialdehyde + H2O + NAD+ => L-glutamate + 2 H+ + NADH  (cytosol)
   Genes: ABNIH14_RS34335